One subsystem of yl_perox_manipulated (erik40021/Modeling_iGEM), a genome-scale metabolic model of an organism or community that the file does not name: 15 reactions.

- L_Aspartate + ATP => 4 Phospho L aspartate + ADP in the cytoplasm. aspartate kinase irreversible, no gene assigned.
- 4 Phospho L aspartate + H + Nicotinamide adenine dinucleotide phosphate reduced => L Aspartate 4 semialdehyde + NADP+ + Phosphate in the cytoplasm. aspartate semialdehyde dehydrogenase irreversible, no gene assigned.
- 2_Oxoglutarate + L_Alanine <=> L_Glutamate + Pyruvate in the cytoplasm. L alanine transaminase (EC 2.6.1.2), no gene assigned.
- L_Aspartate + 2_Oxoglutarate <=> L_Glutamate + Oxaloacetate in the cytoplasm. aspartate transaminase (EC 2.6.1.1), no gene assigned.
- 2_Oxoglutarate + L_Alanine <=> L_Glutamate + Pyruvate in the mitochondrion. L alanine transaminase mitochondrial (EC 2.6.1.2), no gene assigned.
- 2_Oxoglutarate + L_Aspartate <=> L_Glutamate + Oxaloacetate in the mitochondrion. aspartate transaminase (EC 2.6.1.1), no gene assigned.
- ATP + L_Alanine + tRNA Ala => AMP + Diphosphate + L Alanyl tRNA Ala in the cytoplasm. Alanyl tRNA synthetase (EC 6.1.1.7), no gene assigned.
- H2O + L_Aspartate + ATP + L_Glutamine => H + AMP + Diphosphate + L_Glutamate + L_Asparagine in the cytoplasm. asparagine synthase glutamine hydrolysing (EC 6.3.5.4), no gene assigned.
- L_Aspartate + 2_Oxoglutarate <=> L_Glutamate + Oxaloacetate in the peroxisome. aspartate transaminase peroxisomal (EC 2.6.1.1), no gene assigned.
- L_Aspartate + ATP + tRNA Asp => AMP + Diphosphate + L Aspartyl tRNA Asp in the cytoplasm. Aspartyl tRNA synthetase (EC 6.1.1.12, 6.1.1.23), no gene assigned.
- ATP + L_Aspartate + tRNA Asp => AMP + Diphosphate + L Aspartyl tRNA Asp in the mitochondrion. Aspartyl tRNA synthetase mitochondrial (EC 6.1.1.12, 6.1.1.23), no gene assigned.
- Acetyl_CoA + L_Carnitine => Coenzyme_A + O_Acetylcarnitine in the cytoplasm. carnitine O acetyltransferase, no gene assigned.
- S Adenosyl L methionine + L_Homocysteine => H + S Adenosyl L homocysteine + L_Methionine in the cytoplasm. homocysteine S methyltransferase (EC 2.1.1, 2.1.1.10), no gene assigned.
- Coenzyme_A + O_Acetylcarnitine => Acetyl_CoA + L_Carnitine in the mitochondrion. carnitine O aceyltransferase forward reaction mitochondrial, no gene assigned.
- Acetyl_CoA + L_Carnitine => Coenzyme_A + O_Acetylcarnitine in the mitochondrion. carnitine O acetyltransferase reverse direction mitochondrial (EC 2.3.1.7), no gene assigned.

Subsystem: Alanine and Aspartate Metabolism